One subsystem of Path2Models BMID000000141681, a genome-scale metabolic model of Thermoanaerobacterium xylanolyticum (strain ATCC 49914 / DSM 7097 / LX-11): 2 reactions and 1 gene.
The model assigns no subsystems; reactions are grouped by the KEGG pathway of their KEGG reaction, so a group may be only a fragment of its pathway. Arrows are two-way because the pipeline did not curate directions.

1. R07771, EC 2.7.7.63
   AMP + a [lipoyl-carrier protein] N6-lipoyl-L-lysine ⇌ lipoyl-AMP(1-) + apoprotein  (intracellular)
   Genes: Thexy_0913

2. ATP:lipoate adenylyltransferase, EC 2.7.7.63
   H(+) + lipoate + ATP ⇌ diphosphate(3-) + lipoyl-AMP(1-)  (intracellular)
   Genes: Thexy_0913

Subsystem: Lipoic acid metabolism